AGORA2 Bacteroides eggerthii 1 2 48FAA: Lipopolysaccharide biosynthesis
Organism: Bacteroides eggerthii 1 2 48FAA
30 reactions and 11 genes.

reaction | equation | compartment | EC | gene rule | PMID
3-deoxy-D-manno-octulosonic-acid 8-phosphate synthease, reversible | D-Arabinose 5-phosphate + H2O + Phosphoenolpyruvate <-> 3-Deoxy-D-manno-octulosonate 8-phosphate + phosphate | cytosol | 2.5.1.55 | 665953.3.peg.2302 | -
3-deoxy-manno-octulosonate-8-phosphatase | H2O + 3-Deoxy-D-manno-octulosonate 8-phosphate -> 3-Deoxy-D-manno-2-octulosonate + phosphate | cytosol | 3.1.3.45 | 665953.3.peg.1120 or 665953.3.peg.94 | -
3-deoxy-manno-octulosonate cytidylyltransferase | CTP + 3-Deoxy-D-manno-2-octulosonate -> CMP-3-deoxy-D-manno-octulosonate + Diphosphate | cytosol | 2.7.7.38 | 665953.3.peg.2694 | -
3-deoxy-D-manno-octulosonic acid transferase | CMP-3-deoxy-D-manno-octulosonate + KDO-lipid IV(A) <-> CMP + H+ + KDO(2)-lipid IV(A) | cytosol | 2.4.99.13 | 665953.3.peg.2781 | -
Endotoxin Synthesis (lauroyl transferase) | Dodecanoyl-ACP (n-C12:0ACP) + KDO(2)-lipid IV(A) -> acyl carrier protein + KDO(2)-lipid IV(A) with laurate | cytosol | 2.3.1.- | 665953.3.peg.1941 | -
Endotoxin Synthesis (myristoyl transferase) | KDO(2)-lipid IV(A) with laurate + Myristoyl-ACP (n-C14:0ACP) -> acyl carrier protein + KDO(2)-lipid (A) | cytosol | 2.3.1.- | - | -
heptosyltransferase I (LPS core synthesis) | ADP-L-glycero-D-manno-heptose + KDO(2)-lipid (A) -> ADP + H+ + heptosyl-kdo2-lipidA | cytosol | 2.4.1.- | - | -
heptosyltransferase II (LPS core synthesis) | ADP-L-glycero-D-manno-heptose + heptosyl-kdo2-lipidA -> ADP + H+ + heptosyl-heptosyl-kdo2-lipidA | cytosol | 2.4.1.- | - | -
LPS heptose kinase I (LPS core synthesis) | ATP + heptosyl-heptosyl-kdo2-lipidA -> ADP + H+ + phospho-heptosyl-heptosyl-kdo2-lipidA | cytosol | 2.7.1.166 | - | -
heptosyltransferase III (LPS core synthesis) | ADP-L-glycero-D-manno-heptose + phospho-heptosyl-heptosyl-kdo2-lipidA -> ADP + H+ + heptosyl-phospho-heptosyl-heptosyl-kdo2-lipidA | cytosol | 2.4.1.- | - | -
LPS heptose kinase II (LPS core synthesis) | ATP + heptosyl-phospho-heptosyl-heptosyl-kdo2-lipidA -> ADP + H+ + phospho-heptosyl-phospho-heptosyl-heptosyl-kdo2-lipidA | cytosol | 2.7.1.167 | - | -
3-deoxy-D-manno-octulosonic acid transferase III (LPS core biosynthesis) | CMP-3-deoxy-D-manno-octulosonate + phospho-heptosyl-phospho-heptosyl-heptosyl-kdo2-lipidA -> CMP + H+ + kdo-phospho-heptosyl-phospho-heptosyl-heptosyl-kdo2-lipidA | cytosol | 2.4.99.12 | - | -
rhamnosyltransferase I (LPS core biosynthesis) | dTDP-L-rhamnose + kdo-phospho-heptosyl-phospho-heptosyl-heptosyl-kdo2-lipidA -> dTDP + H+ + inner core oligosaccharide lipid A (E coli) | cytosol | 2.4.1.- | - | -
glucosyltransferase I (LPS core synthesis) | inner core oligosaccharide lipid A (E coli) + UDPglucose -> glucosyl-inner core oligosaccharide lipid A + H+ + UDP | cytosol | 2.4.1.- | - | -
galactosyltransferase I (LPS core synthesis) | glucosyl-inner core oligosaccharide lipid A + UDPglucose -> galactosyl-glucosyl-inner core oligosaccharide lipid A + H+ + UDP | cytosol | 2.4.1.- | - | -
glucosyltransferase II (LPS core synthesis) | galactosyl-glucosyl-inner core oligosaccharide lipid A + UDPglucose -> glucosyl-galactosyl-glucosyl-inner core oligosaccharide lipid A + H+ + UDP | cytosol | 2.4.1.- | - | -
glucosyltransferase III (LPS core synthesis) | glucosyl-galactosyl-glucosyl-inner core oligosaccharide lipid A + UDPglucose -> glucosyl-glucosyl-galactosyl-glucosyl-inner core oligosaccharide lipid A + H+ + UDP | cytosol | 2.4.1.- | - | -
heptosyltransferase IV (LPS core synthesis) | ADP-L-glycero-D-manno-heptose + glucosyl-glucosyl-galactosyl-glucosyl-inner core oligosaccharide lipid A -> ADP + core oligosaccharide lipid A + H+ | cytosol | 2.4.1.56 | - | -
3-deoxy-D-manno-octulosonic acid transferase | CMP-3-deoxy-D-manno-octulosonate + 2,3,23-Tetrakis(beta-hydroxymyristoyl)-D-glucosaminyl-1,6-beta-D-glucosamine 1,4-bisphosphate -> CMP + H+ + KDO-lipid IV(A) | cytosol | 2.4.99.12 | 665953.3.peg.2781 | -
sedoheptulose 7-phosphate isomerase (reversible) | Sedoheptulose 7-phosphate <-> D-Glycero-D-manno-heptose 7-phosphate | cytosol | 5.3.1.- | - | -
D-glycero-D-manno-heptose 7-phosphate kinase | ATP + D-Glycero-D-manno-heptose 7-phosphate -> ADP + D-Glycero-D-manno-heptose 1,7-bisphosphate + H+ | cytosol | 2.7.1.167, 2.7.7.70 | - | -
D-glycero-D-manno-heptose 1,7-bisphosphate phosphatase | D-Glycero-D-manno-heptose 1,7-bisphosphate + H2O -> D-Glycero-D-manno-heptose 1-phosphate + phosphate | cytosol | 3.1.3.82, 3.1.3.83 | - | -
D-glycero-D-manno-hepose 1-phosphate adenyltransferase | ATP + D-Glycero-D-manno-heptose 1-phosphate + H+ -> ADP-D-glycero-D-manno-heptose + Diphosphate | cytosol | 2.7.1.167, 2.7.7.70 | - | -
ADP-D-glycero-D-manno-heptose epimerase | ADP-D-glycero-D-manno-heptose -> ADP-L-glycero-D-manno-heptose | cytosol | 5.1.3.20 | - | -
dTDP-4-dehydrorhamnose reductase, reversible | dTDP-4-dehydro-6-deoxy-L-mannose(2-) + H+ + NADPH <-> dTDP-L-rhamnose + NADP+ | cytosol | 1.1.1.133 | 665953.3.peg.35 | -
UDP-3-O-acetylglucosamine deacetylase | H2O + UDP-3-O-(3-hydroxytetradecanoyl)-N-acetylglucosamine -> Acetate + UDP-3-O-(3-hydroxytetradecanoyl)-D-glucosamine | cytosol | 3.5.1.108 | - | -
UDP-3-O-(3-hydroxymyristoyl)glucosamine acyltransferase | (R)-3-Hydroxytetradecanoyl-[acyl-carrier protein] + UDP-3-O-(3-hydroxytetradecanoyl)-D-glucosamine -> acyl carrier protein + H+ + UDP-2,3-bis(3-hydroxytetradecanoyl)glucosamine | cytosol | 2.3.1.191 | 665953.3.peg.1632 | -
Lipid A disaccaride synthase | 2,3-Bis(3-hydroxytetradecanoyl)-beta-D-glucosaminyl 1-phosphate + UDP-2,3-bis(3-hydroxytetradecanoyl)glucosamine -> H+ + Lipid A Disaccharide + UDP | cytosol | 2.4.1.182 | 665953.3.peg.1537 | -
Tetraacyldisaccharide 4kinase | ATP + Lipid A Disaccharide -> ADP + H+ + 2,3,23-Tetrakis(beta-hydroxymyristoyl)-D-glucosaminyl-1,6-beta-D-glucosamine 1,4-bisphosphate | cytosol | 2.7.1.130 | 665953.3.peg.3934 | -
UDP-sugar hydrolase | H2O + UDP-2,3-bis(3-hydroxytetradecanoyl)glucosamine -> 2 H+ + 2,3-Bis(3-hydroxytetradecanoyl)-beta-D-glucosaminyl 1-phosphate + UMP | cytosol | 3.6.1.45 | 665953.3.peg.739 | -